Fatty Acid Degradation in Enterococcus faecalis
Subsystem of 657310.3 (emmamglass/PATHGENN), a genome-scale metabolic model of Enterococcus faecalis. It holds 4 reactions and 5 genes.
The model file names no subsystems; reactions are grouped by the subsystem or pathway that their identifiers have in BiGG, VMH, KEGG or MetaCyc, so a group may be only a fragment of its pathway.
Identifiers like btk:BT9727_3273 are KEGG genes, often of other species, which seem to stand in for this genome's matching genes.

1. primary_alcohol:NAD+ oxidoreductase (rxn05871_c), EC 1.1.1.1, 1.1.1.71
   1-Alcohol + NAD <=> NADH + H+ + RCHO  (cytosol)
   Genes: btk:BT9727_3273 or ene:ENT_01630 or efl:EF62_1273

2. Aldehyde:NAD+ oxidoreductase (rxn15053_c), EC 1.2.1.3, 1.2.1.5
   RCHO + H2O + NAD <=> Fatty acid + NADH + 2 H+  (cytosol)
   Genes: ene:ENT_03190

3. Probable Enoyl-Coa Hydratase/Isomerase (rxn34630_c), EC 4.2.1.-, 4.2.1.17, 4.2.1.55
   Crotonyl-CoA + H2O <=> (S)-3-Hydroxybutyryl-CoA  (cytosol)
   Genes: dex:HWD60_13890

4. Acetyl-CoA:acetyl-CoA C-acetyltransferase (rxn00178_c), EC 2.3.1.9
   2 Acetyl-CoA <=> Acetoacetyl-CoA + CoA  (cytosol)

Genes: ene:ENT_03190, btk:BT9727_3273, ene:ENT_01630, efl:EF62_1273, dex:HWD60_13890